Xylene degradation in an organism or community that the file does not name
Subsystem of agita_genomic (mishakula-group/Dechloromonas_agitata_GSM), a genome-scale metabolic model of an organism or community that the file does not name. It holds 5 reactions and 3 genes.
The model file names no subsystems; reactions are grouped by the subsystem or pathway that their identifiers have in BiGG, VMH, KEGG or MetaCyc, so a group may be only a fragment of its pathway.

reaction | equation | compartment | EC | gene rule | PMID
p-cumic aldehyde:NAD+ oxidoreductase | Cuminaldehyde0 [agitata_c] + H2O0 [agitata_c] + NAD0 [agitata_c] + 0.01 agitata_rxn03550_agitata_c0_agitata_c upper bound [fraction_reaction] <=> p-Cumate0 [agitata_c] + 2 H+0 [agitata_c] + NADH0 [agitata_c] + 0.01 agitata_rxn03550_agitata_c0_agitata_c lower bound [fraction_reaction] | several | 1.2.1.29 | agitata_NZ_KI912532_1_1338042_1336603 or agitata_NZ_KI912532_1_1972421_1970919 | -
p-Methylbenzaldehyde:NADP+ oxidoreductase | p-Tolualdehyde0 [agitata_c] + H2O0 [agitata_c] + NADP0 [agitata_c] + 0.01 agitata_rxn03601_agitata_c0_agitata_c upper bound [fraction_reaction] <=> 2 H+0 [agitata_c] + NADPH0 [agitata_c] + Toluate0 [agitata_c] + 0.01 agitata_rxn03601_agitata_c0_agitata_c lower bound [fraction_reaction] | several | 1.2.1.28 | agitata_NZ_KI912532_1_1338042_1336603 | -
2-hydroxy-5-methyl-cis,cis-muconic semialdehyde:NAD+ 6-oxidoreductase | H2O0 [agitata_c] + 2-Hydroxy-5-methylis,cis-muconic semialdehyde0 [agitata_c] + NAD0 [agitata_c] + 0.01 agitata_rxn03654_agitata_c0_agitata_c upper bound [fraction_reaction] <=> 2 H+0 [agitata_c] + 2-Hydroxy-5-methylis,cis-muconate0 [agitata_c] + NADH0 [agitata_c] + 0.01 agitata_rxn03654_agitata_c0_agitata_c lower bound [fraction_reaction] | several | 1.2.1.32 | agitata_NZ_KI912532_1_1338042_1336594 or agitata_NZ_KI912532_1_1972421_1970919 | -
R05663 | o-Tolualdehyde0 [agitata_c] + H2O0 [agitata_c] + NADP0 [agitata_c] + 0.01 agitata_rxn03934_agitata_c0_agitata_c upper bound [fraction_reaction] <=> o-Toluate0 [agitata_c] + 2 H+0 [agitata_c] + NADPH0 [agitata_c] + 0.01 agitata_rxn03934_agitata_c0_agitata_c lower bound [fraction_reaction] | several | 1.2.1.28 | agitata_NZ_KI912532_1_1338042_1336603 | -
R05664 | m-Tolualdehyde0 [agitata_c] + H2O0 [agitata_c] + NADP0 [agitata_c] + 0.01 agitata_rxn03935_agitata_c0_agitata_c upper bound [fraction_reaction] <=> 2 H+0 [agitata_c] + m-toluate0 [agitata_c] + NADPH0 [agitata_c] + 0.01 agitata_rxn03935_agitata_c0_agitata_c lower bound [fraction_reaction] | several | 1.2.1.28 | agitata_NZ_KI912532_1_1338042_1336603 | -